One subsystem of Automatically generated from KEGG database (eljungqvist/eciGEL), a genome-scale metabolic model of an organism or community that the file does not name: 12 reactions and 3 genes.

1. 1-hydroxymethylnaphthalene:NAD+ oxidoreductase, EC 1.1.1.1
   NAD+ + 1-Hydroxymethylnaphthalene + 160.438 prot_AKU27314.1 → NADH + H+ + 1-Naphthaldehyde  (cytosol)
   Genes: IB49_13935
   Note: Included by getKEGGModelForOrganism (using HMMs)

2. 1-hydroxymethylnaphthalene:NAD+ oxidoreductase (reversible), EC 1.1.1.1
   NADH + H+ + 1-Naphthaldehyde + 66.4861 prot_AKU27314.1 → NAD+ + 1-Hydroxymethylnaphthalene  (cytosol)
   Genes: IB49_13935
   Note: Included by getKEGGModelForOrganism (using HMMs)

3. 1-hydroxymethylnaphthalene:NAD+ oxidoreductase, EC 1.1.1.1
   NAD+ + 1-Hydroxymethylnaphthalene + 23.8396 prot_AKU27310.1 → NADH + H+ + 1-Naphthaldehyde  (cytosol)
   Genes: IB49_13915
   Note: Included by getKEGGModelForOrganism (using HMMs)

4. 1-hydroxymethylnaphthalene:NAD+ oxidoreductase (reversible), EC 1.1.1.1
   NADH + H+ + 1-Naphthaldehyde + 509.466 prot_AKU27310.1 → NAD+ + 1-Hydroxymethylnaphthalene  (cytosol)
   Genes: IB49_13915
   Note: Included by getKEGGModelForOrganism (using HMMs)

5. 1-hydroxymethylnaphthalene:NAD+ oxidoreductase, EC 1.1.1.1
   NAD+ + 1-Hydroxymethylnaphthalene + 15.4689 prot_AKU25490.1 → NADH + H+ + 1-Naphthaldehyde  (cytosol)
   Genes: IB49_02205
   Note: Included by getKEGGModelForOrganism (using HMMs)

6. 1-hydroxymethylnaphthalene:NAD+ oxidoreductase (reversible), EC 1.1.1.1
   NADH + H+ + 1-Naphthaldehyde + 1.34998 prot_AKU25490.1 → NAD+ + 1-Hydroxymethylnaphthalene  (cytosol)
   Genes: IB49_02205
   Note: Included by getKEGGModelForOrganism (using HMMs)

7. (2-naphthyl)methanol:NAD+ oxidoreductase, EC 1.1.1.1
   NAD+ + (2-Naphthyl)methanol + 100.418 prot_AKU27314.1 → NADH + H+ + 2-Naphthaldehyde  (cytosol)
   Genes: IB49_13935
   Note: Included by getKEGGModelForOrganism (using HMMs)

8. (2-naphthyl)methanol:NAD+ oxidoreductase (reversible), EC 1.1.1.1
   NADH + H+ + 2-Naphthaldehyde + 36.4733 prot_AKU27314.1 → NAD+ + (2-Naphthyl)methanol  (cytosol)
   Genes: IB49_13935
   Note: Included by getKEGGModelForOrganism (using HMMs)

9. (2-naphthyl)methanol:NAD+ oxidoreductase, EC 1.1.1.1
   NAD+ + (2-Naphthyl)methanol + 2451.02 prot_AKU27310.1 → NADH + H+ + 2-Naphthaldehyde  (cytosol)
   Genes: IB49_13915
   Note: Included by getKEGGModelForOrganism (using HMMs)

10. (2-naphthyl)methanol:NAD+ oxidoreductase (reversible), EC 1.1.1.1
   NADH + H+ + 2-Naphthaldehyde + 524.477 prot_AKU27310.1 → NAD+ + (2-Naphthyl)methanol  (cytosol)
   Genes: IB49_13915
   Note: Included by getKEGGModelForOrganism (using HMMs)

11. (2-naphthyl)methanol:NAD+ oxidoreductase, EC 1.1.1.1
   NAD+ + (2-Naphthyl)methanol + 0.00305875 prot_AKU25490.1 → NADH + H+ + 2-Naphthaldehyde  (cytosol)
   Genes: IB49_02205
   Note: Included by getKEGGModelForOrganism (using HMMs)

12. (2-naphthyl)methanol:NAD+ oxidoreductase (reversible), EC 1.1.1.1
   NADH + H+ + 2-Naphthaldehyde + 0.50599 prot_AKU25490.1 → NAD+ + (2-Naphthyl)methanol  (cytosol)
   Genes: IB49_02205
   Note: Included by getKEGGModelForOrganism (using HMMs)

Subsystem: Naphthalene degradation